KBase model GCF_000619905.2: Valine, leucine and isoleucine degradation
Organism: Nitrosospira briensis C-128
10 reactions and 4 genes.
The model file names no subsystems; reactions are grouped by the subsystem or pathway that their identifiers have in BiGG, VMH, KEGG or MetaCyc, so a group may be only a fragment of its pathway.

1. (2S,3S)-3-hydroxy-2-methylbutanoyl-CoA:NAD+ oxidoreductase, EC 1.1.1.178, 1.1.1.35
   NAD + 2-methyl-3-hydroxy-butyryl-CoA <-> NADH + H+ + 2-Methylacetoacetyl-CoA  (cytosol)
   Genes: F822_RS07705
   KEGG R04203

2. acetyl-CoA:propanoyl-CoA 2-C-acetyltransferase, EC 2.3.1.16, 2.3.1.9
   Acetyl-CoA + Propionyl-CoA <-> CoA + 2-Methylacetoacetyl-CoA  (cytosol)
   Genes: F822_RS07710
   KEGG R00927

3. 2-methylpropanoyl-CoA:enzyme N6-(dihydrolipoyl)lysine S-(2-methylpropanoyl)transferase, EC 2.3.1.168
   Dihydrolipoamide + Isobutyryl-CoA <-> CoA + S-(2-Methylpropionyl)-dihydrolipoamide  (cytosol)
   Genes: F822_RS02650
   KEGG R02662

4. L-Isoleucine:2-oxoglutarate aminotransferase, EC 2.6.1.42
   2-Oxoglutarate + L-Isoleucine <-> L-Glutamate + 3MOP  (cytosol)
   Genes: F822_RS03165
   KEGG R02199

5. L-Valine:2-oxoglutarate aminotransferase, EC 2.6.1.42, 2.6.1.6
   2-Oxoglutarate + L-Valine <-> L-Glutamate + 3-Methyl-2-oxobutanoate  (cytosol)
   Genes: F822_RS03165
   KEGG R01214

6. L-Leucine:2-oxoglutarate aminotransferase, EC 2.6.1.42, 2.6.1.6, 2.6.1.67
   2-Oxoglutarate + L-Leucine <-> L-Glutamate + 4MOP  (cytosol)
   Genes: F822_RS03165
   KEGG R01090

7. (S)-3-Hydroxyisobutyryl-CoA hydro-lyase, EC 4.2.1.17
   H2O + Methacrylyl-CoA <-> (S)-3-Hydroxyisobutyryl-CoA  (cytosol)
   Genes: F822_RS07705
   KEGG R04224

8. (2S,3S)-3-Hydroxy-2-methylbutanoyl-CoA hydro-liase, EC 4.2.1.17
   2-methyl-3-hydroxy-butyryl-CoA <-> H2O + Tiglyl-CoA  (cytosol)
   Genes: F822_RS07705
   KEGG R04204

9. 3-methylbutanoyl-CoA:enzyme N6-(dihydrolipoyl)lysine S-(3-methylbutanoyl)transferase, EC 2.3.1.168
   Dihydrolipoamide + Isovaleryl-CoA <-> CoA + S-(3-Methylbutanoyl)-dihydrolipoamide-E  (cytosol)
   Genes: F822_RS02650
   KEGG R04097

10. (S)-2-methylbutanoyl-CoA:enzyme N6-(dihydrolipoyl)lysine S-(2-methylbutanoyl)transferase, EC 2.3.1.168
   Dihydrolipoamide + 2-Methylbutyryl-CoA <-> CoA + S-(2-Methylbutanoyl)-dihydrolipoamide-E  (cytosol)
   Genes: F822_RS02650
   KEGG R03174